Terpenoid backbone biosynthesis in Actinomyces oris
Subsystem of KBase model GCF_001553935.1, a genome-scale metabolic model of Actinomyces oris. It holds 16 reactions and 12 genes.
The model file names no subsystems; reactions are grouped by the subsystem or pathway that their identifiers have in BiGG, VMH, KEGG or MetaCyc, so a group may be only a fragment of its pathway.

1. dimethyallyl diphosphate:NADP+ oxidoreductase (rxn04996_c0), EC 1.17.1.2
   NADPH + H+ + 1-Hydroxy-2-methyl-2-butenyl 4-diphosphate -> H2O + NADP + DMAPP  (cytosol)
   Genes: AXE84_RS02915

2. Isopentenyl-diphosphate delta3-delta2-isomerase (rxn00830_c0), EC 5.3.3.2
   Isopentenyldiphosphate <-> DMAPP  (cytosol)
   Genes: AXE84_RS06660 or AXE84_RS09380

3. Dimethylallyl-diphosphate:isopentenyl-diphosphate (rxn01213_c0), EC 2.5.1.1
   Isopentenyldiphosphate + DMAPP -> PPi + H+ + Geranyldiphosphate  (cytosol)
   Genes: AXE84_RS11795

4. Geranyl-diphosphate:isopentenyl-diphosphate geranyltrans-transferase (rxn01466_c0), EC 2.5.1.10
   Isopentenyldiphosphate + Geranyldiphosphate -> PPi + H+ + Farnesyldiphosphate  (cytosol)
   Genes: AXE84_RS07485 or AXE84_RS11795

5. trans,trans-Farnesyl-diphosphate:isopentenyl-diphosphate farnesyltranstransferase (rxn01486_c0), EC 2.5.1.29
   Isopentenyldiphosphate + Farnesyldiphosphate -> PPi + H+ + Geranylgeranyl diphosphate  (cytosol)
   Genes: AXE84_RS07485 or AXE84_RS11795

6. Undecaprenyl diphosphate synthase (rxn09345_c0), EC 2.5.1.31
   8 Isopentenyldiphosphate + Farnesyldiphosphate -> 8 PPi + 8 H+ + Bactoprenyl diphosphate  (cytosol)

7. 1-Deoxy-D-xylulose-5-phosphate isomeroreductase (rxn03958_c0), EC 1.1.1.267
   NADP + 2-C-methyl-D-erythritol4-phosphate <-> NADPH + H+ + 1-deoxy-D-xylulose5-phosphate  (cytosol)
   Genes: AXE84_RS09350

8. 1-hydroxy-2-methyl-2-(E)-butenyl 4-diphosphate reductase (dmpp) (rxn08352_c0), EC 1.17.1.2
   NADH + H+ + 1-Hydroxy-2-methyl-2-butenyl 4-diphosphate -> H2O + NAD + DMAPP  (cytosol)
   Genes: AXE84_RS02915

9. ATP:(R)-mevalonate 5-phosphotransferase (rxn01607_c0), EC 2.7.1.36
   ATP + Mevalonic acid <-> ADP + H+ + 5-phosphomevalonate  (cytosol)
   Genes: AXE84_RS09395

10. ATP:(R)-5-phosphomevalonate phosphotransferase (rxn02322_c0), EC 2.7.4.2
   ATP + H+ + 5-phosphomevalonate <-> ADP + 5-diphosphomevalonate  (cytosol)
   Genes: AXE84_RS09385

11. ATP:(R)-5-diphosphomevalonate carboxy-lyase (adding ATP; isopentenyl-diphosphate-forming) (rxn00829_c0), EC 4.1.1.33
   ATP + 5-diphosphomevalonate -> ADP + Phosphate + CO2 + Isopentenyldiphosphate  (cytosol)
   Genes: AXE84_RS09390

12. isopentenyl-diphosphate:NAD+ oxidoreductase (rxn08756_c0), EC 1.17.1.2
   NADH + H+ + 1-Hydroxy-2-methyl-2-butenyl 4-diphosphate -> H2O + NAD + Isopentenyldiphosphate  (cytosol)
   Genes: AXE84_RS02915

13. CTP: 2-C-Methyl-D-erythritol 4-phosphate cytidylyltransferase (rxn03907_c0), EC 2.7.7.60
   CTP + 2-C-methyl-D-erythritol4-phosphate <-> PPi + 4--cytidine5-diphospho-2-C-methyl-D-erythritol  (cytosol)
   Genes: AXE84_RS03510

14. ATP:4-(Cytidine 5'-diphospho)-2-C-methyl-D-erythritol 2-phosphotransferase (rxn03908_c0), EC 2.7.1.148
   ATP + 4--cytidine5-diphospho-2-C-methyl-D-erythritol <-> ADP + H+ + 2-phospho-4--cytidine5-diphospho-2-C-methyl-D-erythritol  (cytosol)
   Genes: AXE84_RS06330

15. 2-Phospho-4-(cytidine 5'-diphospho)-2-C-methyl-D-erythritol CMP-lyase (cyclizing) (rxn03910_c0), EC 4.6.1.12
   2-phospho-4--cytidine5-diphospho-2-C-methyl-D-erythritol <-> CMP + 2-C-methyl-D-erythritol2-4-cyclodiphosphate  (cytosol)
   Genes: AXE84_RS06010

16. isopentenyl-diphosphate:NAD(P)+ oxidoreductase (rxn04113_c0), EC 1.17.1.2
   NADPH + H+ + 1-Hydroxy-2-methyl-2-butenyl 4-diphosphate -> H2O + NADP + Isopentenyldiphosphate  (cytosol)
   Genes: AXE84_RS02915